Fatty acid oxidation in Bacteroides nov ERR1022361
Subsystem of AGORA2 Bacteroides nov ERR1022361, a genome-scale metabolic model of Bacteroides nov ERR1022361, version 2.01. It holds 3 reactions and 4 genes.

1. Acetyl Coenzyme A Carboxylase (ACCOAC), EC 6.4.1.2
   Acetyl-CoA + ATP + Bicarbonate -> ADP + H+ + Malonyl-CoA + phosphate  (cytosol)
   Genes: ERR1022361.contigs.RAST.CDS.1903

2. Malonyl Coenzyme A-Acp Transacylase (MCOATA), EC 2.3.1.85
   acyl carrier protein + Malonyl-CoA <-> CoA + Malonyl-[acyl-carrier protein]  (cytosol)
   Genes: ERR1022361.contigs.RAST.CDS.2662

3. Acetyl Coenzyme A Acp Transacylase (ACOATA), EC 2.3.1.38
   acyl carrier protein + Acetyl-CoA <-> Acetyl-ACP + CoA  (cytosol)
   Genes: ERR1022361.contigs.RAST.CDS.1820 and ERR1022361.contigs.RAST.CDS.88

Genes: ERR1022361.contigs.RAST.CDS.1903, ERR1022361.contigs.RAST.CDS.1820, ERR1022361.contigs.RAST.CDS.88, ERR1022361.contigs.RAST.CDS.2662